One subsystem of AGORA2 Cutibacterium acnes HL082PA2, a genome-scale metabolic model of Cutibacterium acnes HL082PA2, version 2.01: 11 reactions and 18 genes.

reaction | equation | compartment | EC | gene rule | PMID
3, 4-Dihydroxyphenylethyleneglycol:NAD+ Oxidoreductase | 3,4-Dihydroxymandelaldehyde + proton + Nicotinamide adenine dinucleotide - reduced <-> 3,4-Dihydroxyphenylethyleneglycol + Nicotinamide adenine dinucleotide | cytosol | 1.1.1.1 | HMPREF9619_RS08015 or WP_032499880.1 or HMPREF9619_RS10365 or HMPREF9619_RS03625 or WP_002545975.1 | -
2-hydroxyhepta-2,4-diene-1,7-dioate isomerase | 2-Hydroxyhepta-2-4-dienedioate <-> 2-Oxohept-3-ene-1,7-dioate | cytosol | 4.1.1.68 | WP_002521460.1 | -
Arogenate dehydrogenase (NAD+) | L-Arogenate + Nicotinamide adenine dinucleotide <-> Carbon dioxide + Nicotinamide adenine dinucleotide - reduced + L-tyrosine | cytosol | 1.3.1.43 | 765121.3.474_22.peg | -
Arogenate dehydrogenase (NADP+) | L-Arogenate + Nicotinamide adenine dinucleotide phosphate <-> Carbon dioxide + Nicotinamide adenine dinucleotide phosphate - reduced + L-tyrosine | cytosol | 1.3.1.78 | HMPREF9619_RS08660 | -
Tyrosine Transaminase | 2-Oxoglutarate + L-tyrosine <-> 3-(4-hydroxyphenyl)pyruvate + L-glutamate | cytosol | 2.6.1.1, 2.6.1.5, 2.6.1.57, 2.6.1.9 | 765121.3.1632_17.peg or 765121.3.1633_17.peg or 765121.3.532_20.peg | -
4-Hydroxyphenylpyruvate:Oxygen Oxidoreductase | 3-(4-hydroxyphenyl)pyruvate + O2 -> Carbon dioxide + homogentisate | cytosol | 1.13.11.27 | HMPREF9619_RS01960 or HMPREF9619_RS01960 | -
4-Hydroxyphenylpyruvate:oxygen oxidoreductase (decarboxylating) | 2 3-(4-hydroxyphenyl)pyruvate + O2 -> 2 4-hydroxyphenylacetate + 2 Carbon dioxide | cytosol | - | WP_002514279.1 | -
3-Maleylpyruvate cis-trans-isomerase | Maleylpyruvate <-> 3-Fumarylpyruvate | cytosol | - | WP_002521451.1 | -
PrephenateNADP+ oxidoreductase(decarboxylating) | Nicotinamide adenine dinucleotide phosphate + Prephenate -> 3-(4-hydroxyphenyl)pyruvate + Carbon dioxide + Nicotinamide adenine dinucleotide phosphate - reduced | cytosol | 1.3.1.13 | WP_075260095.1 | -
ATP:[protein]-L-tyrosine O-phosphotransferase (receptor-type) | ATP + proton + Protein tyrosine <-> Protein Tyrosine Phosphate + ADP | cytosol | - | WP_032509021.1 or WP_002513632.1 | -
Catechol O-Methyltransferase | S-Adenosyl-L-methionine + Tyramine -> N-methyltyraminium + S-Adenosyl-L-homocysteine + proton | cytosol | 2.1.1.6 | HMPREF9619_RS01675 | -

Subsystem: Tyrosine metabolism